A KEGG organism pathway
Organism: Streptomyces tuirus (Prokaryotes > Bacteria > Actinomycetota > Streptomyces)
The steps and any description are KEGG's general ones. This genome's genes are matched to them by orthology.

[Reactions]
- trans-Cinnamate => cis-3-(3-Carboxyethenyl)-3,5-cyclohexadiene-1,2-diol. trans-Cinnamate + Oxygen + NADH + H+ <=> cis-3-(3-Carboxyethenyl)-3,5-cyclohexadiene-1,2-diol + NAD+ (R06783, EC 1.14.12.19). Catalysed by 3-phenylpropionate/trans-cinnamate dioxygenase ferredoxin reductase component: GCM10017668_17550, GCM10017668_21030, ascD (GCM10017668_58030); 3-phenylpropionate/trans-cinnamate dioxygenase ferredoxin component: GCM10017668_15250, hcaC (GCM10017668_68670).
- p-Tolualdehyde => Toluate. p-Tolualdehyde + NADP+ + H2O <=> Toluate + NADPH + H+ (R05289, EC 1.2.1.28). Catalysed by benzaldehyde dehydrogenase (NAD): GCM10017668_05910, GCM10017668_69140.
- 2-Methylbenzaldehyde => o-Toluate. 2-Methylbenzaldehyde + NADP+ + H2O <=> o-Toluate + NADPH + H+ (R05663, EC 1.2.1.28). Catalysed by benzaldehyde dehydrogenase (NAD): GCM10017668_05910, GCM10017668_69140.
- 3-Methylbenzaldehyde => m-Methylbenzoate. 3-Methylbenzaldehyde + NADP+ + H2O <=> m-Methylbenzoate + NADPH + H+ (R05664, EC 1.2.1.28). Catalysed by benzaldehyde dehydrogenase (NAD): GCM10017668_05910, GCM10017668_69140.
- 5-Carboxymethyl-2-hydroxymuconate <=> 5-Carboxy-2-oxohept-3-enedioate (R04379, EC 5.3.3.10). Catalysed by 5-carboxymethyl-2-hydroxymuconate isomerase: GCM10017668_18720.
- 2-Oxo-2,3-dihydrofuran-5-acetate => 3-Oxoadipate. 2-Oxo-2,3-dihydrofuran-5-acetate + H2O <=> 3-Oxoadipate (R02991, EC 3.1.1.24). Catalysed by 3-oxoadipate enol-lactonase / 4-carboxymuconolactone decarboxylase: GCM10017668_57750, GCM10017668_60490.
- Benzaldehyde => Benzoate. Benzaldehyde + NAD+ + H2O <=> Benzoate + NADH + H+ (R01419, EC 1.2.1.28). Catalysed by benzaldehyde dehydrogenase (NAD): GCM10017668_05910, GCM10017668_69140.
- Phthalate => cis-4,5-Dihydroxycyclohexa-1(6),2-diene-1,2-dicarboxylate. Phthalate + Oxygen + NADH + H+ <=> cis-4,5-Dihydroxycyclohexa-1(6),2-diene-1,2-dicarboxylate + NAD+ (R03630, EC 1.14.12.7). Catalysed by phthalate 4,5-dioxygenase: GCM10017668_58100.
- 3,4-Dihydroxybenzoate => 3-Carboxy-cis,cis-muconate. 3,4-Dihydroxybenzoate + Oxygen <=> 3-Carboxy-cis,cis-muconate (R01631, EC 1.13.11.3). Catalysed by protocatechuate 3,4-dioxygenase, alpha subunit: GCM10017668_60510; protocatechuate 3,4-dioxygenase, beta subunit: GCM10017668_60520.
- 3-Carboxy-cis,cis-muconate => 2-Carboxy-2,5-dihydro-5-oxofuran-2-acetate. 2-Carboxy-2,5-dihydro-5-oxofuran-2-acetate <=> 3-Carboxy-cis,cis-muconate (R03307, EC 5.5.1.2). Catalysed by 3-carboxy-cis,cis-muconate cycloisomerase: GCM10017668_60500.
- 2-Carboxy-2,5-dihydro-5-oxofuran-2-acetate => 2-Oxo-2,3-dihydrofuran-5-acetate. 2-Carboxy-2,5-dihydro-5-oxofuran-2-acetate <=> 2-Oxo-2,3-dihydrofuran-5-acetate + CO2 (R03470, EC 4.1.1.44). Catalysed by 3-oxoadipate enol-lactonase / 4-carboxymuconolactone decarboxylase: GCM10017668_57750, GCM10017668_60490.
- 4-Hydroxybenzoate => 3,4-Dihydroxybenzoate. 4-Hydroxybenzoate + Oxygen + NADPH + H+ <=> 3,4-Dihydroxybenzoate + NADP+ + H2O (R01298, EC 1.14.13.2). Catalysed by p-hydroxybenzoate 3-monooxygenase: GCM10017668_08840, GCM10017668_27970.
- 3-Hydroxybenzaldehyde => 3-Hydroxybenzoate. 3-Hydroxybenzaldehyde + NAD+ + H2O <=> 3-Hydroxybenzoate + NADH + H+ (R07667, EC 1.2.1.28). Catalysed by benzaldehyde dehydrogenase (NAD): GCM10017668_05910, GCM10017668_69140.
- Phenol => 4-Hydroxybenzoate. 4-Hydroxybenzoate <=> Phenol + CO2 (R01238, EC 4.1.1.61). Catalysed by flavin prenyltransferase: ubiX (GCM10017668_40640).
- Adipate semialdehyde => Adipate. Adipate semialdehyde + NADP+ + H2O <=> Adipate + NADPH + H+ (R05099, EC 1.2.1.4). Catalysed by NADP-dependent aldehyde dehydrogenase: GCM10017668_14690.
- 4-Hydroxyphenylacetate => 3,4-Dihydroxyphenylacetate. 4-Hydroxyphenylacetate + Oxygen + NADH + H+ <=> 3,4-Dihydroxyphenylacetate + NAD+ + H2O (R02698, EC 1.14.14.9). Catalysed by anthranilate 3-monooxygenase (FAD) / 4-hydroxyphenylacetate 3-monooxygenase: GCM10017668_02130.
- 2,4-Dichlorophenol => 3,5-Dichlorocatechol. 2,4-Dichlorophenol + Oxygen + NADPH + H+ <=> 3,5-Dichlorocatechol + NADP+ + H2O (R03997, EC 1.14.13.20). Catalysed by 2,4-dichlorophenol 6-monooxygenase: GCM10017668_59540.
- 2-Chloromaleylacetate => 2-Maleylacetate. 2-Chloromaleylacetate + NADH <=> 2-Maleylacetate + NAD+ + Cl- (R05355, EC 1.3.1.32). Catalysed by maleylacetate reductase: GCM10017668_59560.
- 4-Chlorophenol => 4-Chlorocatechol. 4-Chlorophenol + Oxygen + NADPH + H+ <=> 4-Chlorocatechol + NADP+ + H2O (R05441, EC 1.14.13.20). Catalysed by 2,4-dichlorophenol 6-monooxygenase: GCM10017668_59540.
- Phenylpropanoate => cis-3-(Carboxy-ethyl)-3,5-cyclo-hexadiene-1,2-diol. Phenylpropanoate + Oxygen + NADH + H+ <=> cis-3-(Carboxy-ethyl)-3,5-cyclo-hexadiene-1,2-diol + NAD+ (R06782, EC 1.14.12.19). Catalysed by 3-phenylpropionate/trans-cinnamate dioxygenase ferredoxin reductase component: GCM10017668_17550, GCM10017668_21030, ascD; 3-phenylpropionate/trans-cinnamate dioxygenase ferredoxin component: GCM10017668_15250, hcaC.
- 1-Hydroxymethylnaphthalene => 1-Naphthaldehyde. 1-Hydroxymethylnaphthalene + NAD+ <=> 1-Naphthaldehyde + NADH + H+ (R06917, EC 1.1.1.1). Catalysed by S-(hydroxymethyl)glutathione dehydrogenase / alcohol dehydrogenase: GCM10017668_12910, GCM10017668_19480; alcohol dehydrogenase, propanol-preferring: GCM10017668_24470.
- (2-Naphthyl)methanol => 2-Naphthaldehyde. (2-Naphthyl)methanol + NAD+ <=> 2-Naphthaldehyde + NADH + H+ (R06927, EC 1.1.1.1). Catalysed by S-(hydroxymethyl)glutathione dehydrogenase / alcohol dehydrogenase: GCM10017668_12910, GCM10017668_19480; alcohol dehydrogenase, propanol-preferring: GCM10017668_24470.
- 2-Bromomaleylacetate => 2-Maleylacetate. 2-Bromomaleylacetate + NADH + H+ <=> 2-Maleylacetate + NAD+ + Bromide (R07781, EC 1.3.1.32). Catalysed by maleylacetate reductase: GCM10017668_59560.

The pathway described above: Degradation of aromatic compounds - Streptomyces tuirus
KEGG pathway stui01220
Class: Pathway map

Microorganisms are known to be capable of degrading diverse chemical substances including man-made chemicals in the environment that are mostly aromatic compounds. This diagram illustrates combination patterns of reaction modules for biodegradation of aromatic compounds, consisting of three main types of ring dihydroxylation modules, followed by meta- or ortho-cleavage modules, together with an optional preprocessing module for converting methyl group to carboxyl group on the aromatic ring.
